A KEGG organism pathway
Organism: Listeria monocytogenes SLCC2372 (serotype 1/2c) (Prokaryotes > Bacteria > Bacilli > Listeria)
Derived from the reference map by orthology, which does not show that the pathway is active here.

[Reaction sequence 1 (genes listed for only part of it)]
1) Malonyl-[acyl-carrier protein] => Malonyl-[acp] methyl ester. Reaction R09543. No gene is listed for this step.
2) Malonyl-[acp] methyl ester => 3-Ketoglutaryl-[acp] methyl ester. Malonyl-[acp] methyl ester + Malonyl-[acyl-carrier protein] <=> 3-Ketoglutaryl-[acp] methyl ester + CO2 + Acyl-carrier protein (R10115, EC 2.3.1.179). Catalysed by 3-oxoacyl-[acyl-carrier-protein] synthase II: fabF (LMOSLCC2372_2269).
3) 3-Ketoglutaryl-[acp] methyl ester => 3-Hydroxyglutaryl-[acp] methyl ester. 3-Ketoglutaryl-[acp] methyl ester + NADPH + H+ <=> 3-Hydroxyglutaryl-[acp] methyl ester + NADP+ (R10116, EC 1.1.1.100). Catalysed by 3-oxoacyl-[acyl-carrier protein] reductase: fabG (LMOSLCC2372_1873), LMOSLCC2372_1455, LMOSLCC2372_2895.
4) 3-Hydroxyglutaryl-[acp] methyl ester => Enoylglutaryl-[acp] methyl ester. 3-Hydroxyglutaryl-[acp] methyl ester <=> Enoylglutaryl-[acp] methyl ester + H2O (R10117, EC 4.2.1.59). Catalysed by 3-hydroxyacyl-[acyl-carrier-protein] dehydratase: fabZ (LMOSLCC2372_2587).
5) Enoylglutaryl-[acp] methyl ester => Glutaryl-[acp] methyl ester. Enoylglutaryl-[acp] methyl ester + NADPH + H+ <=> Glutaryl-[acp] methyl ester + NADP+ (R10118, EC 1.3.1.10). Catalysed by enoyl-[acyl-carrier protein] reductase I: fabI (LMOSLCC2372_0983).
6) Glutaryl-[acp] methyl ester => 3-Ketopimeloyl-[acp] methyl ester. Glutaryl-[acp] methyl ester + Malonyl-[acyl-carrier protein] <=> 3-Ketopimeloyl-[acp] methyl ester + CO2 + Acyl-carrier protein (R10119, EC 2.3.1.179). Catalysed by 3-oxoacyl-[acyl-carrier-protein] synthase II: fabF.
7) 3-Ketopimeloyl-[acp] methyl ester => 3-Hydroxypimeloyl-[acp] methyl ester. 3-Ketopimeloyl-[acp] methyl ester + NADPH + H+ <=> 3-Hydroxypimeloyl-[acp] methyl ester + NADP+ (R10120, EC 1.1.1.100). Catalysed by 3-oxoacyl-[acyl-carrier protein] reductase: fabG, LMOSLCC2372_1455, LMOSLCC2372_2895.
8) 3-Hydroxypimeloyl-[acp] methyl ester => Enoylpimeloyl-[acp] methyl ester. 3-Hydroxypimeloyl-[acp] methyl ester <=> Enoylpimeloyl-[acp] methyl ester + H2O (R10121, EC 4.2.1.59). Catalysed by 3-hydroxyacyl-[acyl-carrier-protein] dehydratase: fabZ.
9) Enoylpimeloyl-[acp] methyl ester => Pimeloyl-[acyl-carrier protein] methyl ester. Enoylpimeloyl-[acp] methyl ester + NADPH + H+ <=> Pimeloyl-[acyl-carrier protein] methyl ester + NADP+ (R10122, EC 1.3.1.10). Catalysed by enoyl-[acyl-carrier protein] reductase I: fabI.
10) Pimeloyl-[acyl-carrier protein] methyl ester => Pimeloyl-[acyl-carrier protein]. Reaction R09725. No gene is listed for this step.

[Further reactions]
  Biotin => Biotinyl-5'-AMP. ATP + Biotin <=> Diphosphate + Biotinyl-5'-AMP (R01074, EC 6.3.4.15). Catalysed by BirA family transcriptional regulator, biotin operon repressor / biotin---[acetyl-CoA-carboxylase] ligase: birA (LMOSLCC2372_1970).
  Biotinyl-5'-AMP => Holo-[carboxylase]. Biotinyl-5'-AMP + Apo-[carboxylase] <=> AMP + Holo-[carboxylase] (R05145, EC 6.3.4.15). Catalysed by BirA family transcriptional regulator, biotin operon repressor / biotin---[acetyl-CoA-carboxylase] ligase: birA.

The pathway described above: Biotin metabolism - Listeria monocytogenes SLCC2372 (serotype 1/2c)
KEGG pathway lmx00780
Class: Metabolism > Metabolism of cofactors and vitamins
